One subsystem of Proteus mirabilis ATCC 35198 (AlGepe/BioDataAnalysis), a genome-scale metabolic model of Proteus penneri ATCC 35198: 175 reactions and 190 genes (part 1 of 2).

1. N-Acetyl-D-glucosamine transport via PEP:Pyr PTS, EC 2.7.1.69
   N-acetyl-D-glucosamine [extracellular] + Phosphoenolpyruvate [cytosol] -> N-acetyl-D-glucosamine 6-phosphate(2-) [cytosol] + pyruvate [cytosol]
   Genes: (g.1703.peg.4633 or g.1703.peg.4180) and g.1703.peg.3196 and (g.1703.peg.4180 or g.1703.peg.4633) and (g.1703.peg.3824 or g.1703.peg.3083)

2. adenosine transport CNT3
   proton [extracellular] + Adenosine [extracellular] <-> proton [cytosol] + Adenosine [cytosol]
   Genes: g.1703.peg.2216 or g.1703.peg.3002 or g.1703.peg.895 or g.1703.peg.238

3. Adenosylcobalamin transport via ABC system
   Water [cytosol] + ATP [cytosol] + Adenosylcobalamin [extracellular] -> proton [cytosol] + hydrogenphosphate [cytosol] + ADP [cytosol] + Adenosylcobalamin [cytosol]
   Genes: g.1703.peg.3502 and g.1703.peg.3596 and g.1703.peg.1772

4. 2-oxoglutarate reversible transport via symport
   proton [extracellular] + 2-Oxoglutarate [extracellular] <-> proton [cytosol] + 2-Oxoglutarate [cytosol]
   Genes: g.1703.peg.838

5. L-alanyl-L-aspartate transport via ABC system
   Water [cytosol] + ATP [cytosol] + L-alanyl-L-aspartate [extracellular] -> proton [cytosol] + hydrogenphosphate [cytosol] + ADP [cytosol] + L-alanyl-L-aspartate [cytosol]
   Genes: g.1703.peg.2560 or g.1703.peg.2226 or g.1703.peg.2494 or g.1703.peg.2674 or g.1703.peg.2383 or g.1703.peg.2197 or g.1703.peg.2852 or g.1703.peg.2069 or g.1703.peg.386 or g.1703.peg.2542 or g.1703.peg.2643 or g.1703.peg.2931 or g.1703.peg.2812 or g.1703.peg.2413

6. L-alanyl-L-glutamine transport via ABC system
   Water [cytosol] + ATP [cytosol] + L-alanyl-L-glutamine [extracellular] -> proton [cytosol] + hydrogenphosphate [cytosol] + ADP [cytosol] + L-alanyl-L-glutamine [cytosol]
   Genes: g.1703.peg.2226 or g.1703.peg.2560 or g.1703.peg.2494 or g.1703.peg.2674 or g.1703.peg.2383 or g.1703.peg.2197 or g.1703.peg.386 or g.1703.peg.2852 or g.1703.peg.2069 or g.1703.peg.2643 or g.1703.peg.2542 or g.1703.peg.2413 or g.1703.peg.2812 or g.1703.peg.2931

7. L-alanyl-L-glutamate transport via ABC system
   Water [cytosol] + ATP [cytosol] + L-alanyl-L-glutamate [extracellular] -> proton [cytosol] + hydrogenphosphate [cytosol] + ADP [cytosol] + L-alanyl-L-glutamate [cytosol]
   Genes: g.1703.peg.2226 or g.1703.peg.2560 or g.1703.peg.2494 or g.1703.peg.2383 or g.1703.peg.2674 or g.1703.peg.2197 or g.1703.peg.386 or g.1703.peg.2069 or g.1703.peg.2852 or g.1703.peg.2542 or g.1703.peg.2643 or g.1703.peg.2413 or g.1703.peg.2812 or g.1703.peg.2931

8. L-alanylglycine transport via ABC system
   Water [cytosol] + ATP [cytosol] + L-alanylglycine [extracellular] -> proton [cytosol] + hydrogenphosphate [cytosol] + ADP [cytosol] + L-alanylglycine [cytosol]
   Genes: g.1703.peg.2560 or g.1703.peg.2226 or g.1703.peg.2494 or g.1703.peg.2674 or g.1703.peg.2383 or g.1703.peg.2852 or g.1703.peg.2069 or g.1703.peg.386 or g.1703.peg.2197 or g.1703.peg.2413 or g.1703.peg.2812 or g.1703.peg.2931 or g.1703.peg.2542 or g.1703.peg.2643

9. L-alanyl-L-histidine transport via ABC system
   Water [cytosol] + ATP [cytosol] + L-alanyl-L-histidine [extracellular] -> proton [cytosol] + hydrogenphosphate [cytosol] + ADP [cytosol] + L-alanyl-L-histidine [cytosol]
   Genes: g.1703.peg.2226 or g.1703.peg.2560 or g.1703.peg.2494 or g.1703.peg.2674 or g.1703.peg.2383 or g.1703.peg.386 or g.1703.peg.2069 or g.1703.peg.2852 or g.1703.peg.2197 or g.1703.peg.2643 or g.1703.peg.2542 or g.1703.peg.2413 or g.1703.peg.2931 or g.1703.peg.2812

10. L-alanyl-L-leucine transport via ABC system
   Water [cytosol] + ATP [cytosol] + L-alanyl-L-leucine [extracellular] -> proton [cytosol] + hydrogenphosphate [cytosol] + ADP [cytosol] + L-alanyl-L-leucine [cytosol]
   Genes: g.1703.peg.2226 or g.1703.peg.2560 or g.1703.peg.2494 or g.1703.peg.2383 or g.1703.peg.2674 or g.1703.peg.386 or g.1703.peg.2069 or g.1703.peg.2852 or g.1703.peg.2197 or g.1703.peg.2542 or g.1703.peg.2643 or g.1703.peg.2413 or g.1703.peg.2812 or g.1703.peg.2931

11. L-alanyl-L-threonine transport via ABC system
   Water [cytosol] + ATP [cytosol] + L-alanyl-L-threonine [extracellular] -> proton [cytosol] + hydrogenphosphate [cytosol] + ADP [cytosol] + L-alanyl-L-threonine [cytosol]
   Genes: g.1703.peg.2560 or g.1703.peg.2226 or g.1703.peg.2494 or g.1703.peg.2383 or g.1703.peg.2674 or g.1703.peg.386 or g.1703.peg.2852 or g.1703.peg.2069 or g.1703.peg.2197 or g.1703.peg.2643 or g.1703.peg.2542 or g.1703.peg.2931 or g.1703.peg.2812 or g.1703.peg.2413

12. arbutin transport via PEP:Pyr PTS
   Phosphoenolpyruvate [cytosol] + Arbutin [extracellular] -> pyruvate [cytosol] + Arbutin 6-phosphate [cytosol]
   Genes: (g.1703.peg.3824 or g.1703.peg.3083) and unknown genes and g.1703.peg.3196

13. L-arginine transport via ABC system, EC 3.6.3.21
   Water [cytosol] + ATP [cytosol] + L-argininium(1+) [extracellular] -> proton [cytosol] + hydrogenphosphate [cytosol] + ADP [cytosol] + L-argininium(1+) [cytosol]
   Genes: g.1703.peg.3121 or g.1703.peg.3321 or g.1703.peg.3923

14. Y+LAT2 Utilized transport
   Ornithine [cytosol] + L-argininium(1+) [extracellular] <-> L-argininium(1+) [cytosol] + Ornithine [extracellular]
   Genes: g.1703.peg.2381 or g.1703.peg.1101 or g.1703.peg.283 or g.1703.peg.112 or g.1703.peg.983

15. arsenite transport via diffusion
   arsenite [extracellular] <-> arsenite [cytosol]
   Genes: g.1703.peg.3425

16. Arsenate transport via permease
   arsenate [extracellular] <-> arsenate [cytosol]
   Genes: g.1703.peg.3425

17. L-aspartate transport via ABC system, EC 3.6.3.21
   Water [cytosol] + ATP [cytosol] + L-aspartate(1-) [extracellular] -> proton [cytosol] + hydrogenphosphate [cytosol] + ADP [cytosol] + L-aspartate(1-) [cytosol]
   Genes: g.1703.peg.4048 and g.1703.peg.4706 and g.1703.peg.4186 and (g.1703.peg.591 or g.1703.peg.4657 or g.1703.peg.4033)

18. L-asparate transport via proton symport (3 H)
   3 proton [extracellular] + L-aspartate(1-) [extracellular] -> 3 proton [cytosol] + L-aspartate(1-) [cytosol]
   Genes: g.1703.peg.2664 and g.1703.peg.726

19. Transport of (R)-3-hydroxybutanoate [extraorganism-cytosol](passive)
   (R)-3-hydroxybutyrate [extracellular] <-> (R)-3-hydroxybutyrate [cytosol]
   Genes: g.1703.peg.2062

20. Calcium transport via proton antiport, irreversible
   proton [cytosol] + calcium(2+) [extracellular] -> proton [extracellular] + calcium(2+) [cytosol]
   Genes: unknown gene

21. Cob(1)alamin transport via ABC system, EC 3.6.3.33
   Water [cytosol] + ATP [cytosol] + Cob(I)alamin [extracellular] -> proton [cytosol] + hydrogenphosphate [cytosol] + ADP [cytosol] + Cob(I)alamin [cytosol]
   Genes: g.1703.peg.595 and g.1703.peg.1772 and g.1703.peg.3596 and g.1703.peg.3502

22. Cob(II)alamin transport via ABC system
   Water [cytosol] + ATP [cytosol] + Cob(II)alamin [extracellular] -> proton [cytosol] + hydrogenphosphate [cytosol] + ADP [cytosol] + Cob(II)alamin [cytosol]
   Genes: g.1703.peg.1772 and g.1703.peg.3596 and g.1703.peg.3502

23. cadmium transport out via ABC system, EC 3.6.3.3, 3.6.3.46
   Water [cytosol] + ATP [cytosol] + Cadmium [cytosol] -> proton [cytosol] + hydrogenphosphate [cytosol] + ADP [cytosol] + Cadmium [extracellular]
   Genes: g.1703.peg.696 or g.1703.peg.1763

24. L-cysteinylglycine transport via ABC system
   Water [cytosol] + ATP [cytosol] + L-cysteinylglycine [extracellular] -> proton [cytosol] + hydrogenphosphate [cytosol] + ADP [cytosol] + L-cysteinylglycine [cytosol]
   Genes: g.1703.peg.2226 or g.1703.peg.2560 or g.1703.peg.2494 or g.1703.peg.2383 or g.1703.peg.2674 or g.1703.peg.2197 or g.1703.peg.386 or g.1703.peg.2852 or g.1703.peg.2069 or g.1703.peg.2542 or g.1703.peg.2643 or g.1703.peg.2413 or g.1703.peg.2931 or g.1703.peg.2812

25. choline transport via proton symport, reversible
   proton [extracellular] + Choline [extracellular] <-> proton [cytosol] + Choline [cytosol]
   Genes: g.1703.peg.705 or g.1703.peg.2159 or g.1703.peg.2737

26. CO2 transporter via diffusion
   carbon dioxide [extracellular] <-> carbon dioxide [cytosol]
   Genes: unknown gene

27. cobalt transport in/out via permease (no H+)
   Co2+ [cytosol] <-> Co2+ [extracellular]
   Genes: unknown gene

28. Carnitine/butyrobetaine antiporter
   L-Carnitine [extracellular] + gamma-butyrobetaine [cytosol] <-> L-Carnitine [cytosol] + gamma-butyrobetaine [extracellular]
   Genes: g.1703.peg.2591

29. Cyanate transport via proton symport
   proton [extracellular] + Cyanate [extracellular] -> proton [cytosol] + Cyanate [cytosol]
   Genes: g.1703.peg.1491

30. cytidine transport in via proton symport, reversible
   proton [extracellular] + Cytidine [extracellular] <-> proton [cytosol] + Cytidine [cytosol]
   Genes: g.1703.peg.3002 or g.1703.peg.2216 or g.1703.peg.238 or g.1703.peg.895

31. deoxyadenosine transport in via proton symport reversible
   proton [extracellular] + 2-deoxyadenosine [extracellular] <-> proton [cytosol] + 2-deoxyadenosine [cytosol]
   Genes: (g.1703.peg.2216 or g.1703.peg.3002) and (g.1703.peg.238 or g.1703.peg.895)

32. D-alanine transport via proton symport, EC 2.7.1.107
   proton [extracellular] + D-alanine [extracellular] <-> proton [cytosol] + D-alanine [cytosol]
   Genes: g.1703.peg.900 or g.1703.peg.354 or (unknown gene and (g.1703.peg.900 or g.1703.peg.354))

33. deoxycytidine transport in via proton symport reversible
   proton [extracellular] + Deoxycytidine [extracellular] <-> proton [cytosol] + Deoxycytidine [cytosol]
   Genes: g.1703.peg.2216 or g.1703.peg.3002 or g.1703.peg.895 or g.1703.peg.238

34. deoxyguanosine transport in via proton symport
   proton [extracellular] + Deoxyguanosine [extracellular] -> proton [cytosol] + Deoxyguanosine [cytosol]
   Genes: g.1703.peg.2216 or g.1703.peg.3002 or g.1703.peg.895 or g.1703.peg.238

35. deoxyinosine transport in via proton symport
   proton [extracellular] + Deoxyinosine [extracellular] -> proton [cytosol] + Deoxyinosine [cytosol]
   Genes: g.1703.peg.3002 or g.1703.peg.2216 or g.1703.peg.238 or g.1703.peg.895

36. Deoxyribose transport via ABC system
   Water [cytosol] + ATP [cytosol] + 2-deoxy-D-ribose [extracellular] -> proton [cytosol] + hydrogenphosphate [cytosol] + ADP [cytosol] + 2-deoxy-D-ribose [cytosol]
   Genes: g.1703.peg.1192 and (g.1703.peg.1290 or g.1703.peg.1418) and (g.1703.peg.1968 or g.1703.peg.1570 or g.1703.peg.1845) and g.1703.peg.1040

37. d_Serine transport via proton symport
   proton [extracellular] + D-serine [extracellular] <-> proton [cytosol] + D-serine [cytosol]
   Genes: g.1703.peg.900 or g.1703.peg.354

38. deoxyuridine transport in via proton symport
   proton [extracellular] + Deoxyuridine [extracellular] -> proton [cytosol] + Deoxyuridine [cytosol]
   Genes: g.1703.peg.3002 or g.1703.peg.2216 or g.1703.peg.238 or g.1703.peg.895

39. iron (II) transport via ABC system
   Water [cytosol] + ATP [cytosol] + Fe2+ [extracellular] -> proton [cytosol] + hydrogenphosphate [cytosol] + ADP [cytosol] + Fe2+ [cytosol]
   Genes: g.1703.peg.262

40. Fe2 NAD oxidoreductase
   proton + Nicotinamide adenine dinucleotide + 2 Fe2+ <-> Nicotinamide adenine dinucleotide - reduced + 2 Fe3+  (cytosol)
   Genes: g.1703.peg.3681 or g.1703.peg.3943

41. iron (III) transport via ABC system, EC 3.6.3.30
   Water [cytosol] + ATP [cytosol] + Fe3+ [extracellular] -> proton [cytosol] + hydrogenphosphate [cytosol] + ADP [cytosol] + Fe3+ [cytosol]
   Genes: unknown gene

42. iron III transport
   Fe3+ [extracellular] -> Fe3+ [cytosol]
   Genes: (g.1703.peg.1668 or g.1703.peg.1809) and (g.1703.peg.1540 or g.1703.peg.1474)

43. iron (III) dicitrate transport via ABC system
   Water [cytosol] + ATP [cytosol] + 2 Citrate [extracellular] + Fe3+ [extracellular] -> proton [cytosol] + hydrogenphosphate [cytosol] + ADP [cytosol] + 2 Citrate [cytosol] + Fe3+ [cytosol]
   Genes: g.1703.peg.3365

44. formate transport in via proton symport
   proton [extracellular] + Formate [extracellular] <-> proton [cytosol] + Formate [cytosol]
   Genes: g.1703.peg.3319 or g.1703.peg.3513

45. D-fructose transport via PEP:Pyr PTS
   Phosphoenolpyruvate [cytosol] + D-Fructose [extracellular] -> pyruvate [cytosol] + D-Fructose 1-phosphate [cytosol]
   Genes: (g.1703.peg.3824 or g.1703.peg.3083) and unknown genes and g.1703.peg.3196

46. fumarate reversible transport via symport
   proton [extracellular] + Fumarate [extracellular] <-> proton [cytosol] + Fumarate [cytosol]
   Genes: g.1703.peg.3517 or g.1703.peg.3162

47. D-galactonate transport via proton symport, reversible
   proton [extracellular] + D-Galactonate [extracellular] <-> proton [cytosol] + D-Galactonate [cytosol]
   Genes: g.1703.peg.1983

48. Galactitol transport via PEP:Pyr PTS
   Phosphoenolpyruvate [cytosol] + galactitol [extracellular] -> pyruvate [cytosol] + Galactitol 1-phosphate [cytosol]
   Genes: g.1703.peg.3196 and (g.1703.peg.3083 or g.1703.peg.3824) and unknown genes

49. D-glucosamine transport via PEP:Pyr PTS
   Phosphoenolpyruvate [cytosol] + D-Glucosamine [extracellular] -> pyruvate [cytosol] + D-Glucosamine 6-phosphate [cytosol]
   Genes: (g.1703.peg.3083 or g.1703.peg.3824) and g.1703.peg.3196

50. D-glucose transport via PEP:Pyr PTS
   Phosphoenolpyruvate [cytosol] + D-glucose [extracellular] -> pyruvate [cytosol] + D-Glucose 6-phosphate [cytosol]
   Genes: (g.1703.peg.3821 and g.1703.peg.2430 and g.1703.peg.2430) or (g.1703.peg.2430 and (g.1703.peg.3083 or g.1703.peg.3824) and g.1703.peg.3821 and g.1703.peg.3196 and g.1703.peg.2430) or (g.1703.peg.517 and g.1703.peg.517)

51. L-glutamate transport via ABC system, EC 3.6.3.21
   Water [cytosol] + ATP [cytosol] + L-glutamate(1-) [extracellular] -> proton [cytosol] + hydrogenphosphate [cytosol] + L-glutamate(1-) [cytosol] + ADP [cytosol]
   Genes: g.1703.peg.4048 and g.1703.peg.4706 and g.1703.peg.4186 and (g.1703.peg.591 or g.1703.peg.4657 or g.1703.peg.4033)

52. L-glutamate transport via proton symport, reversible
   proton [extracellular] + L-glutamate(1-) [extracellular] <-> proton [cytosol] + L-glutamate(1-) [cytosol]

53. Glycyl-L-asparagine transport via ABC system
   Water [cytosol] + ATP [cytosol] + Glycyl-L-asparagine [extracellular] -> proton [cytosol] + hydrogenphosphate [cytosol] + ADP [cytosol] + Glycyl-L-asparagine [cytosol]
   Genes: g.1703.peg.2226 or g.1703.peg.2560 or g.1703.peg.2494 or g.1703.peg.2383 or g.1703.peg.2674 or g.1703.peg.2197 or g.1703.peg.2852 or g.1703.peg.2069 or g.1703.peg.386 or g.1703.peg.2643 or g.1703.peg.2542 or g.1703.peg.2812 or g.1703.peg.2931 or g.1703.peg.2413

54. Glycyl-L-aspartate transport via ABC system
   Water [cytosol] + ATP [cytosol] + Glycyl-L-aspartate [extracellular] -> proton [cytosol] + hydrogenphosphate [cytosol] + ADP [cytosol] + Glycyl-L-aspartate [cytosol]
   Genes: g.1703.peg.2226 or g.1703.peg.2560 or g.1703.peg.2494 or g.1703.peg.2383 or g.1703.peg.2674 or g.1703.peg.2197 or g.1703.peg.386 or g.1703.peg.2069 or g.1703.peg.2852 or g.1703.peg.2812 or g.1703.peg.2931 or g.1703.peg.2413 or g.1703.peg.2643 or g.1703.peg.2542

55. Glycine betaine transport via ABC system
   Water [cytosol] + ATP [cytosol] + glycine betaine [extracellular] -> proton [cytosol] + hydrogenphosphate [cytosol] + ADP [cytosol] + glycine betaine [cytosol]
   Genes: g.1703.peg.4161 or g.1703.peg.4720

56. sn-Glycerol 3-phosphate transport via ABC system, EC 3.6.3.20
   Water [cytosol] + ATP [cytosol] + Glycerol 3-phosphate [extracellular] -> proton [cytosol] + hydrogenphosphate [cytosol] + ADP [cytosol] + Glycerol 3-phosphate [cytosol]
   Genes: g.1703.peg.1137 or g.1703.peg.1278 or g.1703.peg.1807 or g.1703.peg.1611 or g.1703.peg.1440

57. glycerol-3-phosphate transport in via proton symport
   proton [extracellular] + Glycerol 3-phosphate [extracellular] <-> proton [cytosol] + Glycerol 3-phosphate [cytosol]
   Genes: g.1703.peg.1520 or g.1703.peg.1483

58. Gly-Cys ABC transporter
   Water [cytosol] + ATP [cytosol] + Gly-Cys [extracellular] -> proton [cytosol] + hydrogenphosphate [cytosol] + ADP [cytosol] + Gly-Cys [cytosol]
   Genes: g.1703.peg.2226 or g.1703.peg.2560 or g.1703.peg.2494 or g.1703.peg.2383 or g.1703.peg.2674 or g.1703.peg.2197 or g.1703.peg.386 or g.1703.peg.2852 or g.1703.peg.2069 or g.1703.peg.2931 or g.1703.peg.2812 or g.1703.peg.2413 or g.1703.peg.2542 or g.1703.peg.2643

59. glycerol transport via channel, EC 1.1.3.15
   Glycerol [cytosol] <-> Glycerol [extracellular]
   Genes: g.1703.peg.76

60. Glycyl-L-glutamine transport via ABC system
   Water [cytosol] + ATP [cytosol] + Glycyl-L-glutamine [extracellular] -> proton [cytosol] + hydrogenphosphate [cytosol] + ADP [cytosol] + Glycyl-L-glutamine [cytosol]
   Genes: g.1703.peg.2560 or g.1703.peg.2226 or g.1703.peg.2494 or g.1703.peg.2674 or g.1703.peg.2383 or g.1703.peg.2197 or g.1703.peg.2069 or g.1703.peg.2852 or g.1703.peg.386 or g.1703.peg.2812 or g.1703.peg.2931 or g.1703.peg.2413 or g.1703.peg.2542 or g.1703.peg.2643

61. Glycyl-L-glutamate transport via ABC system
   Water [cytosol] + ATP [cytosol] + Glycyl-L-glutamate [extracellular] -> proton [cytosol] + hydrogenphosphate [cytosol] + ADP [cytosol] + Glycyl-L-glutamate [cytosol]
   Genes: g.1703.peg.2560 or g.1703.peg.2226 or g.1703.peg.2494 or g.1703.peg.2674 or g.1703.peg.2383 or g.1703.peg.2852 or g.1703.peg.2069 or g.1703.peg.386 or g.1703.peg.2197 or g.1703.peg.2931 or g.1703.peg.2812 or g.1703.peg.2413 or g.1703.peg.2643 or g.1703.peg.2542

62. transport of Glycylleucine by the apical PEPT1 amino acid transporters across the brush border cells of the enterocytes of the intestine and renal cells
   proton [extracellular] + Glycylleucine [extracellular] -> proton [cytosol] + Glycylleucine [cytosol]
   Genes: g.1703.peg.2226 or g.1703.peg.2560 or g.1703.peg.2494 or g.1703.peg.2674 or g.1703.peg.2383 or g.1703.peg.2197 or g.1703.peg.386 or g.1703.peg.2069 or g.1703.peg.2852 or g.1703.peg.2542 or g.1703.peg.2643 or g.1703.peg.2413 or g.1703.peg.2812 or g.1703.peg.2931

63. Glycyl-L-methionine transport via ABC system
   Water [cytosol] + ATP [cytosol] + Glycyl-L-methionine [extracellular] -> proton [cytosol] + hydrogenphosphate [cytosol] + ADP [cytosol] + Glycyl-L-methionine [cytosol]
   Genes: g.1703.peg.2560 or g.1703.peg.2226 or g.1703.peg.2494 or g.1703.peg.2383 or g.1703.peg.2674 or g.1703.peg.2197 or g.1703.peg.386 or g.1703.peg.2069 or g.1703.peg.2852 or g.1703.peg.2542 or g.1703.peg.2643 or g.1703.peg.2931 or g.1703.peg.2812 or g.1703.peg.2413

64. Glycyl-L-phenylalanine transport via ABC system
   Water [cytosol] + ATP [cytosol] + Glycylphenylalanine [extracellular] -> proton [cytosol] + hydrogenphosphate [cytosol] + ADP [cytosol] + Glycylphenylalanine [cytosol]
   Genes: g.1703.peg.2226 or g.1703.peg.2560 or g.1703.peg.2494 or g.1703.peg.2674 or g.1703.peg.2383 or g.1703.peg.2069 or g.1703.peg.2852 or g.1703.peg.386 or g.1703.peg.2197 or g.1703.peg.2643 or g.1703.peg.2542 or g.1703.peg.2413 or g.1703.peg.2812 or g.1703.peg.2931

65. Glycyl-L-proline transport via ABC system
   Water [cytosol] + ATP [cytosol] + Glycylproline [extracellular] -> proton [cytosol] + hydrogenphosphate [cytosol] + ADP [cytosol] + Glycylproline [cytosol]
   Genes: g.1703.peg.2560 or g.1703.peg.2226 or g.1703.peg.2494 or g.1703.peg.2383 or g.1703.peg.2674 or g.1703.peg.2852 or g.1703.peg.2069 or g.1703.peg.386 or g.1703.peg.2197 or g.1703.peg.2643 or g.1703.peg.2542 or g.1703.peg.2931 or g.1703.peg.2812 or g.1703.peg.2413

66. Glycyl-L-tyrosine transport via ABC system
   Water [cytosol] + ATP [cytosol] + Glycyl-L-tyrosine [extracellular] -> proton [cytosol] + hydrogenphosphate [cytosol] + ADP [cytosol] + Glycyl-L-tyrosine [cytosol]
   Genes: g.1703.peg.2560 or g.1703.peg.2226 or g.1703.peg.2494 or g.1703.peg.2674 or g.1703.peg.2383 or g.1703.peg.2197 or g.1703.peg.2852 or g.1703.peg.2069 or g.1703.peg.386 or g.1703.peg.2931 or g.1703.peg.2812 or g.1703.peg.2413 or g.1703.peg.2542 or g.1703.peg.2643

67. glycine reversible transport via proton symport
   proton [extracellular] + Glycine [extracellular] <-> proton [cytosol] + Glycine [cytosol]
   Genes: g.1703.peg.354 or g.1703.peg.900

68. glycine reversible transport via sodium symport
   Glycine [extracellular] + Sodium [extracellular] <-> Glycine [cytosol] + Sodium [cytosol]
   Genes: g.1703.peg.4423 or g.1703.peg.4665

69. guanosine transport in via proton symport reversible
   proton [extracellular] + Guanosine [extracellular] <-> proton [cytosol] + Guanosine [cytosol]
   Genes: g.1703.peg.238 or g.1703.peg.895

70. H2O transport via diffusion
   Water [extracellular] <-> Water [cytosol]
   Genes: unknown gene

71. Hexadecanoate transport via proton symport
   proton [extracellular] + Hexadecanoate (n-C16:0) [extracellular] -> proton [cytosol] + Hexadecanoate (n-C16:0) [cytosol]
   Genes: g.1703.peg.3395

72. Mercury (Hg+2) ABC transporter
   Water [cytosol] + ATP [cytosol] + Hg2+ [cytosol] -> proton [cytosol] + hydrogenphosphate [cytosol] + ADP [cytosol] + Hg2+ [extracellular]
   Genes: g.1703.peg.696 or g.1703.peg.1763

73. L-isoleucine reversible transport via proton symport
   proton [extracellular] + L-isoleucine [extracellular] <-> proton [cytosol] + L-isoleucine [cytosol]
   Genes: g.1703.peg.1575 or g.1703.peg.1997 or g.1703.peg.631

74. inosine transport in via proton symport, reversible
   proton [extracellular] + Inosine [extracellular] <-> proton [cytosol] + Inosine [cytosol]
   Genes: g.1703.peg.3002 or g.1703.peg.2216 or g.1703.peg.238 or g.1703.peg.895

Subsystem: Transport, extracellular